One subsystem of Generated from BioCyc Pathway/Genome Database (SystemsBioinformatics/pub-data), a genome-scale metabolic model of Pseudomonas putida KT2440: 3 reactions and 4 genes.

- dTMP + ATP -> dTDP + ADP in the CCO-CYTOSOL. ATP:dTMP phosphotransferase (EC 2.7.4.9, 2.7.4.12, 2.7.4.13), encoded by (PP_3363) or (PP_5296) or (PP_1964). BIOCYC: DTMPKI-RXN
- dTDP + ATP -> dTTP + ADP in the CCO-CYTOSOL. ATP:nucleoside-diphosphate phosphatransferase (EC 2.7.4.6), encoded by PP_0849. BIOCYC: DTDPKIN-RXN
- dCDP + ATP -> dCTP + ADP in the CCO-CYTOSOL. ATP:nucleoside-diphosphate phosphatransferase (EC 2.7.4.6), encoded by PP_0849. BIOCYC: DCDPKIN-RXN

Subsystem: PWY-7197, PWY-7200, PWY-7184, PWY-7211